One subsystem of AGORA2 Salmonella enterica subsp enterica serovar Enteritidis str SE8a, a genome-scale metabolic model of Salmonella enterica subsp enterica serovar Enteritidis str SE8a, version 2.01: 3 reactions and 3 genes.

- ATP + Dimethylallyl diphosphate + proton <-> Isopentenyladenosine-5-triphosphate + Diphosphate in the cytosol. 2-Isopentenyl-diphosphate:ATP delta2-isopentenyltransferase, encoded by WP_000764713.1 or SEE8A_RS37920.
- O-Acetyl-L-serine + trans-Zeatin <-> Acetate + proton + Lupinate in the cytosol. O-Acetyl-L-serine acetate-lyase (adding N6-substituted adenine), encoded by WP_001109233.1.
- ADP + Dimethylallyl diphosphate + proton <-> Isopnetenyladenosine-5-diphosphate + Diphosphate in the cytosol. 2-Isopentenyl-diphosphate:ADP delta2-isopentenyltransferase, encoded by SEE8A_RS37920 or WP_000764713.1.

Subsystem: Zeatin biosynthesis